Pathway: Steroid degradation - Francisella philomiragia O#319-029
KEGG pathway fpi00984
Organism: Francisella philomiragia O#319-029 (Prokaryotes > Bacteria > other Gammaproteobacteria > Francisella)
Genes are placed on KEGG's reference pathway by orthology. The organism may not use every step.
Class: Metabolism > Xenobiotics biodegradation and metabolism

[Reactions]
- Testosterone => Androstenedione. Testosterone + NAD+ <=> Androstenedione + NADH + H+ (R01836, EC 1.1.1.51). Catalysed by 3(or 17)beta-hydroxysteroid dehydrogenase: BF30_220.
- Testosterone => Androstenedione. Testosterone + NADP+ <=> Androstenedione + NADPH + H+ (R01838, EC 1.1.1.51). Catalysed by 3(or 17)beta-hydroxysteroid dehydrogenase: BF30_220.
- Epiandrosterone => 5alpha-Androstane-3,17-dione. Epiandrosterone + NAD+ <=> 5alpha-Androstane-3,17-dione + NADH + H+ (R09956, EC 1.1.1.51). Catalysed by 3(or 17)beta-hydroxysteroid dehydrogenase: BF30_220.
- Dehydroepiandrosterone => 5-Androstene-3,17-dione. Dehydroepiandrosterone + NAD+ <=> 5-Androstene-3,17-dione + NADH + H+ (R09957, EC 1.1.1.51). Catalysed by 3(or 17)beta-hydroxysteroid dehydrogenase: BF30_220.
